Fatty Acid Metabolism in an organism or community that the file does not name
Subsystem of bin_2_unicycler (gzampieri/coco_paper), a genome-scale metabolic model of an organism or community that the file does not name. It holds 5 reactions.
The model file names no subsystems; reactions are grouped by the subsystem or pathway that their identifiers have in BiGG, VMH, KEGG or MetaCyc, so a group may be only a fragment of its pathway.

1. FAO11
   ATP + 8 CoA + 6 FAD + 7 H2O + Hexadecenoate (n-C16:1) + 7 NAD+ → 8 Acetyl-CoA + AMP + 6 FADH2 + 7 H+ + 7 NADH + Diphosphate  (cytosol)

2. PLCD
   H2O + Phosphatidyl 1D myo inositol → 1,2-Diacyl-sn-glycerol (dihexadecanoyl, n-C16:0) + H+ + 1D-myo-Inositol 1-phosphate  (cytosol)

3. PLIPA1E160, EC 3.1.1.32
   H2O + Phosphatidylethanolamine (dihexadecanoyl, n-C16:0) → 2-Acyl-sn-glycero-3-phosphoethanolamine (n-C16:0) + H+ + Hexadecanoate (n-C16:0)  (cytosol)

4. PLIPA1E180, EC 3.1.1.32
   H2O + Phosphatidylethanolamine (dioctadecanoyl, n-C18:0) → 2-Acyl-sn-glycero-3-phosphoethanolamine (n-C18:0) + H+ + Octadecanoate (n-C18:0)  (cytosol)

5. FAS200
   3 H+ + Malonyl-CoA + 2 NADPH + Octadecanoate (n-C18:0) → CO2 + CoA + H2O + 2 NADP+ + Arachidic acid  (cytosol)